One subsystem of C_beijerinckii_791 (DriesClose/Validation-PaRMMoSaHN), a genome-scale metabolic model of an organism or community that the file does not name: 7 reactions and 8 genes.

1. carbon monoxide dehydrogenase/acetyl-CoA synthase (CODH/ACS), EC 1.2.7.4
   H+ + Acetyl-CoA + H4MPT -> CoA + CO + 5-Methyl-H4MPT  (cytosol)
   Genes: HFBJIN_15695 or HFBJIN_26120

2. carbon-monoxide,water:ferredoxin oxidoreductase, EC 1.2.7.4
   H2O + CO + 2 Oxidizedferredoxin <-> 3 H+ + CO2 + 2 Reducedferredoxin  (cytosol)
   Genes: HFBJIN_15695 or HFBJIN_26120
   KEGG R07157; MetaNetX MNXR110856

3. hydrogen:ferredoxin oxidoreductase, EC 1.12.7.2
   2 H+ + 2 Reducedferredoxin -> 2 Oxidizedferredoxin + H2  (cytosol)
   Genes: (HFBJIN_09170 or HFBJIN_19425 or HFBJIN_20455 or HFBJIN_20880) and HFBJIN_15540 and HFBJIN_15545
   KEGG R00019; MetaNetX MNXR100757

4. ferredoxin hydrogenase (chemiosmosis), EC 1.12.7.2
   4 H+ [cytosol] + 2 Reducedferredoxin [cytosol] <-> 2 Oxidizedferredoxin [cytosol] + 2 H+ [extracellular space] + H2 [cytosol]
   Genes: (HFBJIN_09170 or HFBJIN_19425 or HFBJIN_20455 or HFBJIN_20880) and HFBJIN_15540 and HFBJIN_15545

5. hydrogenase (ubiquinone-8: 2 protons) (periplasm), EC 1.12.7.2
   2 H+ [cytosol] + H2 [cytosol] + Ubiquinone-8 [cytosol] -> 2 H+ [extracellular space] + Ubiquinol-8 [cytosol]
   Genes: (HFBJIN_09170 or HFBJIN_19425 or HFBJIN_20455 or HFBJIN_20880) and HFBJIN_15540 and HFBJIN_15545

6. Hydrogenase (menaquinone8: 2 protons) (periplasm), EC 1.12.7.2
   2 H+ [cytosol] + H2 [cytosol] + Menaquinone 8 [cytosol] -> 2 H+ [extracellular space] + Menaquinol 8 [cytosol]
   Genes: (HFBJIN_09170 or HFBJIN_19425 or HFBJIN_20455 or HFBJIN_20880) and HFBJIN_15540 and HFBJIN_15545

7. Hydrogenase (Demethylmenaquinone-8: 2 protons) (periplasm), EC 1.12.7.2
   2 H+ [cytosol] + H2 [cytosol] + 2-Demethylmenaquinone 8 [cytosol] -> 2 H+ [extracellular space] + 2-Demethylmenaquinol 8 [cytosol]
   Genes: (HFBJIN_09170 or HFBJIN_19425 or HFBJIN_20455 or HFBJIN_20880) and HFBJIN_15540 and HFBJIN_15545

Subsystem: hydrogen production VI